1432_or_mb1_mdr_rdr_dp_mb2_lib_bz_fix (JorgeAEP/JorgeEspejel_MasterThesis): Sulfur metabolism
Organism: an organism or community that the file does not name
7 reactions and 7 genes.
The model file names no subsystems; reactions are grouped by the subsystem or pathway that their identifiers have in BiGG, VMH, KEGG or MetaCyc, so a group may be only a fragment of its pathway.

1. Adenosine 5'-phosphosulfate reductase;, EC 1.8.4.10
   Adenosine 5'-phosphosulfate + Reduced thioredoxin → AMP + 2 H+ + Sulfite + Oxidized thioredoxin  (cytosol)
   Genes: KOCFGI_00331 or KOCFGI_03053 or KOCFGI_03230

2. Adenosine 5  phosphosulfate reductase
   Adenosine 5'-phosphosulfate + Glutaredoxin (reduced) → AMP + Glutaredoxin (oxidized) + 2 H+ + Sulfite  (cytosol)
   Genes: KOCFGI_02924

3. FMNH2 dependent monooxygenase  pentanesulfonate
   Reduced FMN + O2 + Pentanesulfonate → FMN + H+ + H2O + Sulfite + Pentanal  (cytosol)
   Genes: KOCFGI_05291

4. FMNH2 dependent dimethylsulfone monooxygenase
   2 Reduced FMN + 2 O2 + Dimethyl sulfone → Formaldehyde + 2 FMN + H+ + 2 H2O + Methanesulfonate  (cytosol)
   Genes: KOCFGI_05469

5. Metanesulfonate reductase  NADPH2, EC 1.8.2.2
   Methanethiol + 3 H2O + 3 Nicotinamide adenine dinucleotide phosphate ⇌ 4 H+ + Methanesulfonate + 3 Nicotinamide adenine dinucleotide phosphate - reduced  (cytosol)

6. FMNH2 dependent monooxygenase
   Reduced FMN + O2 + Taurine → Aminoacetaldehyde + FMN + H+ + H2O + Sulfite  (cytosol)
   Genes: KOCFGI_05291

7. Aminoacetaldehyde oxidation
   Aminoacetaldehyde + H2O + Nicotinamide adenine dinucleotide ⇌ Glycine + 2 H+ + Nicotinamide adenine dinucleotide - reduced  (cytosol)
   Genes: KOCFGI_04597